output_orthofinder_from_HS (PaulineGHG/aucomana): biotin biosynthesis from 8-amino-7-oxononanoate II
Organism: an organism or community that the file does not name
3 reactions and 3 genes.

reaction | equation | compartment | EC | gene rule | PMID
dethiobiotin synthase | (7R,8S)-diaminononanoate + CO2 + ATP → dethiobiotin + phosphate + ADP + 3 H+ | cytosol | - | (SF1614) or (SF0728) | -
biotin synthase | S-adenosyl-L-methionine + a sulfurated + dethiobiotin + 2 a reduced [2Fe-2S] ferredoxin + H+ → an unsulfurated + 4,5-secobiotin + 5'-deoxyadenosine + L-methionine + 2 an oxidized [2Fe-2S] ferredoxin | cytosol | - | SF0724 | -
biotin synthase | S-adenosyl-L-methionine + 4,5-secobiotin → biotin + 5'-deoxyadenosine + L-methionine + H+ | cytosol | - | SF0724 | -

Genes: SF1614, SF0728, SF0724